Cardiolipin Biosynthesis CL(22:6(4Z,7Z,10Z,13Z,16Z,19Z)/18:4(6Z,9Z,12Z,15Z)/20:2(11Z,14Z)/16:1(9Z)) (SMP0245126)

Organism: Homo sapiens
Category: Metabolite Pathway / Metabolic

Summary:
Cardiolipin (CL) is an important component of the inner mitochondrial membrane where it constitutes about 20% of the total lipid composition. It is essential for the optimal function of numerous enzymes that are involved in mitochondrial energy metabolism (Wikipedia). Cardiolipin biosynthesis occurs mainly in the mitochondria, but there also exists an alternative synthesis route for CDP-diacylglycerol that takes place in the endoplasmic reticulum. This second route may supplement this pathway. All membrane-localized enzymes are coloured dark green in the image. First, dihydroxyacetone phosphate (or glycerone phosphate) from glycolysis is used by the cytosolic enzyme glycerol-3-phosphate dehydrogenase [NAD(+)] to synthesize sn-glycerol 3-phosphate. Second, the mitochondrial outer membrane enzyme glycerol-3-phosphate acyltransferase esterifies an acyl-group to the sn-1 position of sn-glycerol 3-phosphate to form 1-acyl-sn-glycerol 3-phosphate (lysophosphatidic acid or LPA). Third, the enzyme 1-acyl-sn-glycerol-3-phosphate acyltransferase converts LPA into phosphatidic acid (PA or 1,2-diacyl-sn-glycerol 3-phosphate) by esterifying an acyl-group to the sn-2 position of the glycerol backbone. PA is then transferred to the inner mitochondrial membrane to continue cardiolipin synthesis. Fourth, magnesium-dependent phosphatidate cytidylyltransferase catalyzes the conversion of PA into CDP-diacylglycerol. Fifth, CDP-diacylglycerol--glycerol-3-phosphate 3-phosphatidyltransferase synthesizes phosphatidylglycerophosphate (PGP). Sixth, phosphatidylglycerophosphatase and protein-tyrosine phosphatase dephosphorylates PGP to form phosphatidylglycerol (PG). Last, cardiolipin synthase catalyzes the synthesis of cardiolipin by transferring a phosphatidyl group from a second CDP-diacylglycerol to PG. It requires a divalent metal cation cofactor.

Proteins:
Glycerol-3-phosphate dehydrogenase [NAD(+)], cytoplasmic (GPD1, P21695); 1-Acyl-sn-glycerol-3-phosphate acyltransferase epsilon (AGPAT5, Q9NUQ2); Phosphatidate cytidylyltransferase 2 (CDS2, O95674); CDP-diacylglycerol--glycerol-3-phosphate 3-phosphatidyltransferase, mitochondrial (PGS1, Q32NB8); Phosphatidylglycerophosphatase and protein-tyrosine phosphatase 1 (PTPMT1, Q8WUK0); Cardiolipin synthase (CRLS1, Q9UJA2); Glycerol-3-phosphate acyltransferase

Genes in the diagram:
GPAM

Metabolites:
Coenzyme A; Cytidine monophosphate; Cytidine triphosphate; Dihydroxyacetone phosphate; Docosahexaenoyl-CoA; Glycerol 3-phosphate; Hydrogen Ion; LysoPA(22:6(4Z,7Z,10Z,13Z,16Z,19Z)/0:0); NAD; NADH; PA(22:6(4Z,7Z,10Z,13Z,16Z,19Z)/18:4(6Z,9Z,12Z,15Z)); PG(16:0/16:0); Phosphate; Pyrophosphate; Stearidonoyl-CoA; Water

Reactions among these elements:
1. Dihydroxyacetone phosphate + NADH => Glycerol 3-phosphate + NAD; enzyme: Glycerol-3-phosphate dehydrogenase [NAD(+)], cytoplasmic (GPD1)
2. Docosahexaenoyl-CoA + Glycerol 3-phosphate => Coenzyme A + LysoPA(22:6(4Z,7Z,10Z,13Z,16Z,19Z)/0:0); enzyme: Glycerol-3-phosphate acyltransferase (GPAM)

References:
PMID 16678169, PMID 21173190, PMID 22409430, PMID 18238778, PMID 24549054, PMID 7772607, PMID 14702039, PMID 17974005